One subsystem of 374930.9 (emmamglass/PATHGENN), a genome-scale metabolic model of Haemophilus influenzae PittEE: 5 reactions and 7 genes.
The model file names no subsystems; reactions are grouped by the subsystem or pathway that their identifiers have in BiGG, VMH, KEGG or MetaCyc, so a group may be only a fragment of its pathway.
Gene identifiers with a prefix, such as bhud:A6A11_07110, appear to be sequence matches in KEGG and can belong to other species.

- CoA + 2-Oxobutyrate ⇌ Propionyl-CoA + Formate in the cytosol. 2-Oxobutanoate formate lyase (EC 2.3.1.-, 2.3.1.54), encoded by bhud:A6A11_07110 or hin:HI0180.
- CoA + 2-Oxobutyrate + 2 Oxidizedferredoxin ⇌ CO2 + H+ + Propionyl-CoA + 2 Reducedferredoxin in the cytosol. 2-oxobutanoate:ferredoxin 2-oxidoreductase (CoA-propanoylating) (EC 1.2.7.1, 1.2.7.2), encoded by carg:RSJ17_19510 or mpz:Marpi_1565.
- Phosphate + Propionyl-CoA ⇌ Propionyl phosphate + CoA in the cytosol. PTAALT-RXN (EC 2.3.1.-, 2.3.1.222, 2.3.1.8), encoded by hip:CGSHiEE_06025.
- Propionate + ATP ⇌ ADP + Propionyl phosphate in the cytosol. ATP:propanoate phosphotransferase (EC 2.7.2.1, 2.7.2.15), encoded by hip:CGSHiEE_06020.
- Glycerone-phosphate → 2-Oxopropanal + Phosphate in the cytosol. Glycerone-Phosphate Phosphate-Lyase (Methylglyoxal-Forming) (EC 4.2.3.3), encoded by hit:NTHI1931.

Subsystem: Propanoate metabolism